SRR9206224.asm1 (Gibbons-Lab/2021_microbiome_course_data): Alternate Carbon and Nitrogen source, D Amino acids Metabolism
Organism: an organism or community that the file does not name
3 reactions and 1 gene.
The model file names no subsystems; reactions are grouped by the subsystem or pathway that their identifiers have in BiGG, VMH, KEGG or MetaCyc, so a group may be only a fragment of its pathway.

1. Cysteine racemase (DLCYSR)
   L-Cysteine ⇌ D-Cysteine  (cytosol)
   Genes: k141_25_221

2. Methionine racemase (DLMETR)
   L-Methionine ⇌ D-Methionine  (cytosol)
   Genes: k141_25_221

3. D Amino acid dehydrogenase  D met (DAAD4)
   FAD + H2O + D-Methionine → 2-keto-4-methylthiobutyrate + FADH2 + Ammonium  (cytosol)